Pantothenate and CoA biosynthesis in Streptococcus suis BM407
Subsystem of 568814.3 (emmamglass/PATHGENN), a genome-scale metabolic model of Streptococcus suis BM407. It holds 13 reactions and 12 genes.
The model file names no subsystems; reactions are grouped by the subsystem or pathway that their identifiers have in BiGG, VMH, KEGG or MetaCyc, so a group may be only a fragment of its pathway.
The model names genes by KEGG entries, such as ssb:SSUBM407_1753. These are probably homologs, not this organism's own genes.

reaction | equation | compartment | EC | gene rule | PMID
rxn33164_c: Acetolactate Synthase | 2 Pyruvate + H+ -> ALCTT + CO2 | cytosol | 2.2.1.6 | ssb:SSUBM407_1753 or ssb:SSUBM407_1754 | -
rxn33637_c: 2,3-Dihydroxy-3-Methylbutanoate:Nadp+ Oxidoreductase (Isomerizing) | NADPH + H+ + ALCTT <-> NADP + 2,3-Dihydroxy-isovalerate | cytosol | 1.1.1.86 | ssb:SSUBM407_1752 | -
rxn32553_c: 2,3-Dihydroxy-3-methylbutanoate hydro-lyase | 2,3-Dihydroxy-isovalerate -> H2O + 3-Methyl-2-oxobutanoate | cytosol | 4.2.1.9 | ssb:SSUBM407_1758 | -
rxn37906_c: (R)-Pantoate:NADP+ 2-oxidoreductase | Pantoate + NADP <-> 2-Dehydropantoate + NADPH + H+ | cytosol | 1.1.1.169 | ssb:SSUBM407_0632 or sdz:Asd1617_00381 | -
rxn02128_c: ATP:pantothenate 4'-phosphotransferase | Pantetheine + ATP <-> Phosphopantetheine + ADP + H+ | cytosol | 2.7.1.33, 2.7.1.34 | ssb:SSUBM407_0844 | -
rxn32643_c: Pantetheine-Phosphate Adenylyltransferase | Phosphopantetheine + ATP -> Dephospho-CoA + PPi | cytosol | 2.7.7.3 | ssb:SSUBM407_1565 | -
rxn33067_c: Dephospho-Coa Kinase | ATP + Dephospho-CoA -> ADP + CoA + H+ | cytosol | 2.7.1.24 | ssb:SSUBM407_0566 | -
rxn03047_c: ATP:pantothenate 4'-phosphotransferase | N-Pantothenoylcysteine + ATP <-> ADP + H+ + (R)-4'-Phosphopantothenoyl-L-cysteine | cytosol | 2.7.1.33 | ssb:SSUBM407_0844 | -
rxn02341_c: N-[(R)-4'-Phosphopantothenoyl]-L-cysteine carboxy-lyase | (R)-4'-Phosphopantothenoyl-L-cysteine + H+ -> CO2 + Phosphopantetheine | cytosol | 4.1.1.36 | ssb:SSUBM407_1184 | -
rxn06023_c: CoA:apo-[acyl-carrier-protein] pantetheinephosphotransferase | apo-ACP + CoA <-> Adenosine 3-5-bisphosphate + ACP | cytosol | 2.7.8.-, 2.7.8.7 | ssb:SSUBM407_1687 | -
R03018_c: ATP:pantothenate 4-phosphotransferase | PAN [extracellular] + H2O [cytosol] + ATP [cytosol] -> ADP [cytosol] + Phosphate [cytosol] + H+ [cytosol] + PAN [cytosol] | several | - | - | -
rxn12510_c: ATP:pantothenate 4'-phosphotransferase | PAN + ATP <-> ADP + H+ + 4-phosphopantothenate | cytosol | 2.7.1.33 | ssb:SSUBM407_0844 | -
rxn09177_c: (R)-4'-Phosphopantothenate:L-Cysteine Ligase | 4-phosphopantothenate + CTP + L-Cysteine -> PPi + CMP + 2 H+ + (R)-4'-Phosphopantothenoyl-L-cysteine | cytosol | 6.3.2.5 | sui:SSUJS14_0778 | -

Genes: ssb:SSUBM407_1753, ssb:SSUBM407_1754, ssb:SSUBM407_0632, sdz:Asd1617_00381, ssb:SSUBM407_1565, ssb:SSUBM407_1184, ssb:SSUBM407_1758, sui:SSUJS14_0778, ssb:SSUBM407_0844, ssb:SSUBM407_1752, ssb:SSUBM407_1687, ssb:SSUBM407_0566